One subsystem of Lactobacillus rhamnosus K32 (Tjmoutinho/Lactobacillus), a genome-scale metabolic model of Lacticaseibacillus rhamnosus: 8 reactions and 10 genes.
The model file names no subsystems; reactions are grouped by the subsystem or pathway that their identifiers have in BiGG, VMH, KEGG or MetaCyc, so a group may be only a fragment of its pathway.

reaction | equation | compartment | EC | gene rule | PMID
(R)-Glycerate:NAD+ oxidoreductase | NAD + Glycerate <=> NADH + H+ + Tartronate semialdehyde | cytosol | 1.1.1.60 | 1300223_._3_._peg_._1908 or 1300223_._3_._peg_._1908 | -
(R)-Glycerate:NADP+ oxidoreductase | NADP + Glycerate <=> NADPH + H+ + Tartronate semialdehyde | cytosol | 1.1.1.60 | 1300223_._3_._peg_._1908 or 1300223_._3_._peg_._1908 | -
glycine synthase | NAD + Glycine + Tetrahydrofolate <=> NADH + CO2 + NH3 + 5-10-Methylenetetrahydrofolate | cytosol | 1.4.4.2, 1.8.1.4, 2.1.2.10 | 1300223_._3_._peg_._1698 | -
4-hydroxy-2-oxoglutarate glyoxylate-lyase (pyruvate-forming) | 4-Hydroxy-2-oxoglutarate <=> Pyruvate + Glyoxalate | cytosol | 4.1.3.16, 4.1.3.42 | ((1300223_._3_._peg_._1828 or 1300223_._3_._peg_._1836 or 1300223_._3_._peg_._974 or 1300223_._3_._peg_._975) and (1300223_._3_._peg_._1836 or 1300223_._3_._peg_._975)) or (1300223_._3_._peg_._1836 or 1300223_._3_._peg_._975) | -
Glycolate:NADP+ oxidoreductase | NADP + Glycolate <=> NADPH + Glyoxalate + H+ | cytosol | 1.1.1.26, 1.1.1.79 | 1300223_._3_._peg_._2145 and 1300223_._3_._peg_._2145 | -
Glycolate:NAD+ oxidoreductase | NAD + Glycolate <=> NADH + Glyoxalate + H+ | cytosol | 1.1.1.26, 1.1.1.29, 1.1.99.14 | (1300223_._3_._peg_._2145 and 1300223_._3_._peg_._2145) or 1300223_._3_._peg_._2145 | -
2-Phosphoglycolate phosphohydrolase | H2O + 2-Phosphoglycolate => Phosphate + Glycolate | cytosol | 3.1.3.18 | 1300223_._3_._peg_._1493 | -
hydroxypyruvate carboxy-lyase (glycolaldehyde-forming) | H+ + Hydroxypyruvate <=> CO2 + Glycolaldehyde | cytosol | 4.1.1.40 | 1300223_._3_._peg_._1099 or 1300223_._3_._peg_._1100 | -

Subsystem: Glyoxylate and dicarboxylate metabolism